A KEGG organism pathway
Organism: Mergibacter septicus (Prokaryotes > Bacteria > other Gammaproteobacteria > Mergibacter)
Genes are placed on KEGG's reference pathway by orthology. The organism may not use every step.
Only part of this genome's gene assignments is listed here.

[Reaction sequence 1]
1) beta-D-Glucose 6-phosphate <=> D-Glucono-1,5-lactone 6-phosphate. beta-D-Glucose 6-phosphate + NADP+ <=> D-Glucono-1,5-lactone 6-phosphate + NADPH + H+ (R02736, EC 1.1.1.363, 1.1.1.49). Catalysed by glucose-6-phosphate 1-dehydrogenase: CEP49_03570. Alternatively: beta-D-Glucose 6-phosphate + NAD+ <=> D-Glucono-1,5-lactone 6-phosphate + NADH + H+ (R10907, EC 1.1.1.363). Catalysed by glucose-6-phosphate 1-dehydrogenase: CEP49_03570.
2) D-Glucono-1,5-lactone 6-phosphate <=> 6-Phospho-D-gluconate. D-Glucono-1,5-lactone 6-phosphate + H2O <=> 6-Phospho-D-gluconate (R02035, EC 3.1.1.31). Catalysed by 6-phosphogluconolactonase: pgl (CEP49_03575).
3) 6-Phospho-D-gluconate <=> D-Ribulose 5-phosphate. 6-Phospho-D-gluconate + NADP+ <=> D-Ribulose 5-phosphate + CO2 + NADPH + H+ (R01528, EC 1.1.1.44). Catalysed by 6-phosphogluconate dehydrogenase: CEP49_03580. Alternatively: 6-Phospho-D-gluconate + NAD+ <=> D-Ribulose 5-phosphate + CO2 + NADH + H+ (R10221, EC 1.1.1.343). Catalysed by 6-phosphogluconate dehydrogenase: CEP49_03580.
4) D-Ribulose 5-phosphate <=> D-Xylulose 5-phosphate (R01529, EC 5.1.3.1). Catalysed by ribulose-phosphate 3-epimerase: CEP49_05435.
5) From the product of step 3: D-Ribulose 5-phosphate <=> D-Ribose 5-phosphate. D-Ribose 5-phosphate <=> D-Ribulose 5-phosphate (R01056, EC 5.3.1.6). Catalysed by ribose 5-phosphate isomerase A: CEP49_02025.
6) D-Ribose 5-phosphate + D-Xylulose 5-phosphate <=> Sedoheptulose 7-phosphate + D-Glyceraldehyde 3-phosphate. Sedoheptulose 7-phosphate + D-Glyceraldehyde 3-phosphate <=> D-Ribose 5-phosphate + D-Xylulose 5-phosphate (R01641, EC 2.2.1.1). Catalysed by transketolase: CEP49_05075, CEP49_05080, tkt (CEP49_05330).
7) Sedoheptulose 7-phosphate + D-Glyceraldehyde 3-phosphate <=> D-Erythrose 4-phosphate + D-Fructose 6-phosphate (R08575, EC 2.2.1.2). Catalysed by transaldolase: tal (CEP49_02930).
8) D-Erythrose 4-phosphate + D-Xylulose 5-phosphate <=> D-Fructose 6-phosphate + D-Glyceraldehyde 3-phosphate. D-Fructose 6-phosphate + D-Glyceraldehyde 3-phosphate <=> D-Erythrose 4-phosphate + D-Xylulose 5-phosphate (R01067, EC 2.2.1.1). Catalysed by transketolase: CEP49_05075, CEP49_05080, tkt.
9) D-Fructose 6-phosphate <=> alpha-D-Glucose 6-phosphate. alpha-D-Glucose 6-phosphate <=> D-Fructose 6-phosphate (R13199, EC 5.3.1.9). Catalysed by glucose-6-phosphate isomerase: CEP49_01080.
10) alpha-D-Glucose 6-phosphate <=> beta-D-Glucose 6-phosphate (R02739, EC 5.3.1.9). Catalysed by glucose-6-phosphate isomerase: CEP49_01080.

[Reaction sequence 2]
1) Acetyl-CoA <=> Acetyl phosphate. Acetyl-CoA + Orthophosphate <=> CoA + Acetyl phosphate (R00230, EC 2.3.1.8). Catalysed by phosphate acetyltransferase: CEP49_01770.
2) Acetyl phosphate <=> Acetate. ATP + Acetate <=> ADP + Acetyl phosphate (R00315, EC 2.7.2.1). Catalysed by acetate kinase: CEP49_01765.

[Reaction sequence 3]
1) Phosphoenolpyruvate + CO2 <=> Oxaloacetate. Orthophosphate + Oxaloacetate <=> H2O + Phosphoenolpyruvate + CO2 (R00345, EC 4.1.1.31). Catalysed by phosphoenolpyruvate carboxylase: CEP49_01630.
2) Oxaloacetate <=> (S)-Malate. (S)-Malate + NAD+ <=> Oxaloacetate + NADH + H+ (R00342, EC 1.1.1.37). Catalysed by malate dehydrogenase: CEP49_01645.

[Reaction sequence 4 (genes listed for only part of it)]
1) CO2 + D-Ribulose 1,5-bisphosphate <=> 3-Phospho-D-glycerate. Reaction R00024.
2) 3-Phospho-D-glycerate <=> 3-Phospho-D-glyceroyl phosphate. ATP + 3-Phospho-D-glycerate <=> ADP + 3-Phospho-D-glyceroyl phosphate (R01512, EC 2.7.2.3). Catalysed by phosphoglycerate kinase: pgk (CEP49_04460).
3) 3-Phospho-D-glyceroyl phosphate <=> D-Glyceraldehyde 3-phosphate. D-Glyceraldehyde 3-phosphate + Orthophosphate + NAD+ <=> 3-Phospho-D-glyceroyl phosphate + NADH + H+ (R01061, EC 1.2.1.12). Catalysed by glyceraldehyde 3-phosphate dehydrogenase (phosphorylating): gap (CEP49_01885).
4) D-Glyceraldehyde 3-phosphate <=> Glycerone phosphate (R01015, EC 5.3.1.1). Catalysed by triosephosphate isomerase (TIM): CEP49_04115.
5) D-Glyceraldehyde 3-phosphate + Glycerone phosphate <=> D-Fructose 1,6-bisphosphate. D-Fructose 1,6-bisphosphate <=> Glycerone phosphate + D-Glyceraldehyde 3-phosphate (R01068, EC 4.1.2.13). Catalysed by fructose-bisphosphate aldolase, class II: CEP49_04455.
6) D-Fructose 1,6-bisphosphate <=> D-Fructose 6-phosphate. D-Fructose 1,6-bisphosphate + H2O <=> D-Fructose 6-phosphate + Orthophosphate (R00762, EC 3.1.3.11). Catalysed by fructose-1,6-bisphosphatase I: CEP49_01670.
7) D-Fructose 6-phosphate + D-Glyceraldehyde 3-phosphate <=> D-Erythrose 4-phosphate + D-Xylulose 5-phosphate. Reaction R01067 (CEP49_05075, CEP49_05080, tkt), as in step 8 of reaction sequence 1.
8) D-Erythrose 4-phosphate + Glycerone phosphate <=> Sedoheptulose 1,7-bisphosphate. Sedoheptulose 1,7-bisphosphate <=> Glycerone phosphate + D-Erythrose 4-phosphate (R01829, EC 4.1.2.13). Catalysed by fructose-bisphosphate aldolase, class II: CEP49_04455.
9) From the product of step 7: D-Erythrose 4-phosphate + D-Fructose 6-phosphate <=> Sedoheptulose 7-phosphate + D-Glyceraldehyde 3-phosphate. Reaction R08575 (tal), as in step 7 of reaction sequence 1.
10) From the product of step 8: Sedoheptulose 1,7-bisphosphate <=> Sedoheptulose 7-phosphate. Reaction R01845.
11) Sedoheptulose 7-phosphate + D-Glyceraldehyde 3-phosphate <=> D-Ribose 5-phosphate + D-Xylulose 5-phosphate. Reaction R01641 (CEP49_05075, CEP49_05080, tkt), as in step 6 of reaction sequence 1.
12) D-Ribose 5-phosphate <=> D-Ribulose 5-phosphate. Reaction R01056 (CEP49_02025), as in step 5 of reaction sequence 1.
13) From the product of step 11: D-Xylulose 5-phosphate <=> D-Ribulose 5-phosphate. Reaction R01529 (CEP49_05435), as in step 4 of reaction sequence 1.
14) D-Ribulose 5-phosphate <=> D-Ribulose 1,5-bisphosphate. Reaction R01523.

[Reaction sequence 5 (genes listed for only part of it)]
1) Acetyl-CoA <=> Pyruvate. Reaction R01196 or R10866.
2) Pyruvate <=> Phosphoenolpyruvate. Reaction R00199 or R00206.
3) Phosphoenolpyruvate <=> Oxaloacetate. Reaction R00345 (CEP49_01630), as in step 1 of reaction sequence 3.
4) Oxaloacetate <=> (S)-Malate. Reaction R00342 (CEP49_01645), as in step 2 of reaction sequence 3.
5) (S)-Malate <=> Fumarate. (S)-Malate <=> Fumarate + H2O (R01082, EC 4.2.1.2). Catalysed by fumarate hydratase, class II: fumC (CEP49_08325).
6) Fumarate <=> Succinate. Quinone + Succinate <=> Hydroquinone + Fumarate (R02164, EC 1.3.5.1). Catalysed by succinate dehydrogenase flavoprotein subunit: CEP49_07125; succinate dehydrogenase iron-sulfur subunit: CEP49_07130; succinate dehydrogenase subunit C: CEP49_07135.
7) Succinate <=> Succinyl-CoA. ATP + Succinate + CoA <=> ADP + Orthophosphate + Succinyl-CoA (R00405, EC 6.2.1.5). Catalysed by succinyl-CoA synthetase alpha subunit: CEP49_01955; succinyl-CoA synthetase beta subunit: CEP49_01960.
8) Succinyl-CoA <=> 2-Oxoglutarate. Reaction R01197.
9) 2-Oxoglutarate <=> Isocitrate. Isocitrate + NADP+ <=> 2-Oxoglutarate + CO2 + NADPH + H+ (R00267, EC 1.1.1.42). Catalysed by isocitrate dehydrogenase: CEP49_04440.
10) Isocitrate <=> cis-Aconitate. Isocitrate <=> cis-Aconitate + H2O (R01900, EC 4.2.1.3). Catalysed by aconitate hydratase 2 / 2-methylisocitrate dehydratase: acnB (CEP49_04480).
11) cis-Aconitate <=> Citrate. Citrate <=> cis-Aconitate + H2O (R01325, EC 4.2.1.3). Catalysed by aconitate hydratase 2 / 2-methylisocitrate dehydratase: acnB.
12) Citrate <=> (3S)-Citryl-CoA. Reaction R01322.
13) (3S)-Citryl-CoA <=> Oxaloacetate + Acetyl-CoA. Reaction R00354.

[Reaction sequence 6 (genes listed for only part of it)]
1) Glycine <=> L-Serine. 5,10-Methylenetetrahydrofolate + Glycine + H2O <=> Tetrahydrofolate + L-Serine (R00945, EC 2.1.2.1). Catalysed by glycine hydroxymethyltransferase: glyA (CEP49_02920).
2) L-Serine <=> Hydroxypyruvate. Reaction R00588.
3) Hydroxypyruvate <=> D-Glycerate. D-Glycerate + NAD+ <=> Hydroxypyruvate + NADH + H+ (R01388, EC 1.1.1.29). Catalysed by glycerate dehydrogenase: CEP49_01020.
4) D-Glycerate <=> 2-Phospho-D-glycerate. D-Glycerate + ATP <=> 2-Phospho-D-glycerate + ADP (R08572, EC 2.7.1.165). Catalysed by glycerate 2-kinase: CEP49_05835.
5) 2-Phospho-D-glycerate <=> Phosphoenolpyruvate. 2-Phospho-D-glycerate <=> Phosphoenolpyruvate + H2O (R00658, EC 4.2.1.11). Catalysed by enolase 1/2/3: eno (CEP49_04025).
6) Phosphoenolpyruvate <=> Oxaloacetate. Reaction R00345 (CEP49_01630), as in step 1 of reaction sequence 3.
7) Oxaloacetate <=> (S)-Malate. Reaction R00342 (CEP49_01645), as in step 2 of reaction sequence 3.
8) (S)-Malate <=> L-Malyl-CoA. Reaction R01256.
9) L-Malyl-CoA <=> Glyoxylate. Reaction R00473.
10) Glyoxylate <=> Glycine. Reaction R00588.

[Further reactions]
* Acetyl-CoA <=> Malonyl-CoA. ATP + Acetyl-CoA + HCO3- <=> ADP + Orthophosphate + Malonyl-CoA (R00742, EC 6.4.1.2). Catalysed by acetyl-CoA carboxylase, biotin carboxylase subunit: accC (CEP49_04275); acetyl-CoA carboxylase carboxyl transferase subunit alpha: accA (CEP49_04895); acetyl-CoA carboxylase carboxyl transferase subunit beta: accD (CEP49_07225); acetyl-CoA carboxylase biotin carboxyl carrier protein: accB (CEP49_04270).
* 3-Hydroxypropionyl-CoA <=> Propenoyl-CoA. 3-Hydroxypropionyl-CoA <=> Propenoyl-CoA + H2O (R03045, EC 4.2.1.17). Catalysed by 3-hydroxyacyl-CoA dehydrogenase / enoyl-CoA hydratase / 3-hydroxybutyryl-CoA epimerase: CEP49_00190.
* Propenoyl-CoA <=> Propanoyl-CoA. Propanoyl-CoA + NADP+ <=> Propenoyl-CoA + NADPH + H+ (R00919, EC 1.3.1.-). Catalysed by acrylyl-CoA reductase (NADPH): CEP49_05995.
* Crotonoyl-CoA <=> (S)-3-Hydroxybutanoyl-CoA. (S)-3-Hydroxybutanoyl-CoA <=> Crotonoyl-CoA + H2O (R03026, EC 4.2.1.17). Catalysed by 3-hydroxyacyl-CoA dehydrogenase / enoyl-CoA hydratase / 3-hydroxybutyryl-CoA epimerase: CEP49_00190.
* (S)-3-Hydroxybutanoyl-CoA <=> Acetoacetyl-CoA. (S)-3-Hydroxybutanoyl-CoA + NAD+ <=> Acetoacetyl-CoA + NADH + H+ (R01975, EC 1.1.1.35). Catalysed by 3-hydroxyacyl-CoA dehydrogenase / enoyl-CoA hydratase / 3-hydroxybutyryl-CoA epimerase: CEP49_00190.
* Acetoacetyl-CoA <=> Acetyl-CoA. 2 Acetyl-CoA <=> CoA + Acetoacetyl-CoA (R00238, EC 2.3.1.16). Catalysed by acetyl-CoA acyltransferase: CEP49_00185.
* Acetaldehyde <=> Acetyl-CoA. Acetaldehyde + CoA + NAD+ <=> Acetyl-CoA + NADH + H+ (R00228, EC 1.2.1.10). Catalysed by acetaldehyde dehydrogenase / alcohol dehydrogenase: CEP49_05800.
* Oxaloacetate + Acetyl-CoA <=> Citrate. Citrate + CoA <=> Acetyl-CoA + H2O + Oxaloacetate (R00351, EC 2.3.3.1). Catalysed by citrate synthase: CEP49_01975.
* Isocitrate <=> Oxalosuccinate. Isocitrate + NADP+ <=> Oxalosuccinate + NADPH + H+ (R01899, EC 1.1.1.42). Catalysed by isocitrate dehydrogenase: CEP49_04440.
* Oxalosuccinate <=> 2-Oxoglutarate. Oxalosuccinate <=> 2-Oxoglutarate + CO2 (R00268, EC 1.1.1.42). Catalysed by isocitrate dehydrogenase: CEP49_04440.
* 2-Oxoglutarate <=> L-Glutamate. L-Glutamate + NADP+ + H2O <=> 2-Oxoglutarate + Ammonia + NADPH + H+ (R00248, EC 1.4.1.13). Catalysed by glutamate synthase (NADPH) large chain: CEP49_02890; glutamate synthase (NADPH) small chain: CEP49_02885.
* 5-Carboxy-2-pentenoyl-CoA <=> (3S)-3-Hydroxyadipyl-CoA. 5-Carboxy-2-pentenoyl-CoA + H2O <=> (3S)-3-Hydroxyadipyl-CoA (R06942, EC 4.2.1.17). Catalysed by 3-hydroxyacyl-CoA dehydrogenase / enoyl-CoA hydratase / 3-hydroxybutyryl-CoA epimerase: CEP49_00190.
* (3S)-3-Hydroxyadipyl-CoA <=> 3-Oxoadipyl-CoA. (3S)-3-Hydroxyadipyl-CoA + NAD+ <=> 3-Oxoadipyl-CoA + NADH + H+ (R06941, EC 1.1.1.35). Catalysed by 3-hydroxyacyl-CoA dehydrogenase / enoyl-CoA hydratase / 3-hydroxybutyryl-CoA epimerase: CEP49_00190.
* 3-Oxoadipyl-CoA <=> Succinyl-CoA. Succinyl-CoA + Acetyl-CoA <=> CoA + 3-Oxoadipyl-CoA (R00829, EC 2.3.1.16). Catalysed by acetyl-CoA acyltransferase: CEP49_00185.
* Acetate <=> Acetyl-CoA. ATP + Acetate + CoA <=> AMP + Diphosphate + Acetyl-CoA (R00235, EC 6.2.1.1). Catalysed by acetyl-CoA synthetase: acs (CEP49_01190).
* 10-Formyltetrahydrofolate <=> 5,10-Methenyltetrahydrofolate. 5,10-Methenyltetrahydrofolate + H2O <=> 10-Formyltetrahydrofolate + H+ (R01655, EC 3.5.4.9). Catalysed by methylenetetrahydrofolate dehydrogenase (NADP+) / methenyltetrahydrofolate cyclohydrolase: CEP49_04525.
* 5,10-Methenyltetrahydrofolate <=> 5,10-Methylenetetrahydrofolate. 5,10-Methylenetetrahydrofolate + NADP+ <=> 5,10-Methenyltetrahydrofolate + NADPH (R01220, EC 1.5.1.5). Catalysed by methylenetetrahydrofolate dehydrogenase (NADP+) / methenyltetrahydrofolate cyclohydrolase: CEP49_04525.
* 5,10-Methylenetetrahydrofolate <=> 5-Methyltetrahydrofolate. 5-Methyltetrahydrofolate + NAD+ <=> 5,10-Methylenetetrahydrofolate + NADH + H+ (R07168, EC 1.5.1.54). Catalysed by methylenetetrahydrofolate reductase (NADH): metF (CEP49_02325).
* (2R)-3-Sulfolactate <=> 3-Sulfopyruvate. (2R)-3-Sulfolactate + NAD+ <=> 3-Sulfopyruvate + NADH + H+ (R07136, EC 1.1.1.37). Catalysed by malate dehydrogenase: CEP49_01645.
* L-Aspartate <=> 4-Phospho-L-aspartate. ATP + L-Aspartate <=> ADP + 4-Phospho-L-aspartate (R00480, EC 2.7.2.4). Catalysed by aspartate kinase: CEP49_01890; bifunctional aspartokinase / homoserine dehydrogenase 1: CEP49_07195; bifunctional aspartokinase / homoserine dehydrogenase 2: metL (CEP49_03220).
* 4-Phospho-L-aspartate <=> L-Aspartate 4-semialdehyde. L-Aspartate 4-semialdehyde + Orthophosphate + NADP+ <=> 4-Phospho-L-aspartate + NADPH + H+ (R02291, EC 1.2.1.11). Catalysed by aspartate-semialdehyde dehydrogenase: asd (CEP49_03995).
* Ascorbate <=> L-Ascorbate 6-phosphate. Protein N(pi)-phospho-L-histidine + Ascorbate <=> Protein histidine + L-Ascorbate 6-phosphate (R07671, EC 2.7.1.194). Catalysed by ascorbate PTS system EIIB component: CEP49_05090; ascorbate PTS system EIIC component: CEP49_05085.
* 3-Oxopropanoate <=> Acetyl-CoA. 3-Oxopropanoate + CoA + NAD+ <=> Acetyl-CoA + CO2 + NADH + H+ (R00705, EC 1.2.1.18, 1.2.1.27). Catalysed by malonate-semialdehyde dehydrogenase (acetylating) / methylmalonate-semialdehyde dehydrogenase: mmsA (CEP49_01290).
* 3-Oxopropanoate <=> Acetyl-CoA. 3-Oxopropanoate + CoA + NADP+ <=> Acetyl-CoA + CO2 + NADPH + H+ (R00706, EC 1.2.1.18). Catalysed by malonate-semialdehyde dehydrogenase (acetylating) / methylmalonate-semialdehyde dehydrogenase: mmsA.
* D-Fructose 6-phosphate <=> D-Fructose 1,6-bisphosphate. ATP + D-Fructose 6-phosphate <=> ADP + D-Fructose 1,6-bisphosphate (R00756, EC 2.7.1.11). Catalysed by 6-phosphofructokinase 1: pfkA (CEP49_04155).
* Oxaloacetate <=> Phosphoenolpyruvate. ATP + Oxaloacetate <=> ADP + Phosphoenolpyruvate + CO2 (R00341, EC 4.1.1.49). Catalysed by phosphoenolpyruvate carboxykinase (ATP): pckA (CEP49_04185).
* (S)-Malate <=> Pyruvate + CO2. (S)-Malate + NADP+ <=> Pyruvate + CO2 + NADPH + H+ (R00216, EC 1.1.1.40). Catalysed by malate dehydrogenase (oxaloacetate-decarboxylating)(NADP+): CEP49_00085.
* Nitrite <=> Nitrate. Nitrite + Acceptor + H2O <=> Nitrate + Reduced acceptor (R00798, EC 1.7.99.-). Catalysed by nitrate reductase (cytochrome): CEP49_05280.
* Nitrite <=> Ammonia. Ammonia + 2 H2O + 6 Ferricytochrome c <=> Nitrite + 6 Ferrocytochrome c + 6 H+ (R05712, EC 1.7.2.2). Catalysed by nitrite reductase (cytochrome c-552): nrfA (CEP49_08605).
* (Z)-But-2-ene-1,2,3-tricarboxylate <=> (2S,3R)-3-Hydroxybutane-1,2,3-tricarboxylate. (2S,3R)-3-Hydroxybutane-1,2,3-tricarboxylate <=> (Z)-But-2-ene-1,2,3-tricarboxylate + H2O (R04425, EC 4.2.1.99). Catalysed by aconitate hydratase 2 / 2-methylisocitrate dehydratase: acnB.
* Glycolate <=> Glyoxylate. Glycolate + NAD+ <=> Glyoxylate + NADH + H+ (R00717, EC 1.1.1.29). Catalysed by glycerate dehydrogenase: CEP49_01020.
* Pyruvate <=> Phosphoenolpyruvate. ATP + Pyruvate <=> ADP + Phosphoenolpyruvate (R00200, EC 2.7.1.40). Catalysed by pyruvate kinase: pyk (CEP49_02440).
* Pyruvate <=> Acetyl-CoA. Pyruvate + CoA + NAD+ <=> Acetyl-CoA + CO2 + NADH + H+ (R00209, EC 1.2.1.104). Catalysed by pyruvate dehydrogenase E1 component: aceE (CEP49_01475); dihydrolipoyl dehydrogenase: lpdA (CEP49_01485); pyruvate dehydrogenase E2 component (dihydrolipoyllysine-residue acetyltransferase): CEP49_01480.
* Pyruvate <=> Acetyl-CoA. Acetyl-CoA + Formate <=> CoA + Pyruvate (R00212, EC 2.3.1.54). Catalysed by formate C-acetyltransferase: pflB (CEP49_03265).
* L-Glutamate <=> L-Glutamine. 2 L-Glutamate + NADP+ <=> L-Glutamine + 2-Oxoglutarate + NADPH + H+ (R00114, EC 1.4.1.13). Catalysed by glutamate synthase (NADPH) large chain: CEP49_02890; glutamate synthase (NADPH) small chain: CEP49_02885.
* 2-Oxoglutarate <=> Succinyl-CoA. 2-Oxoglutarate + CoA + NAD+ <=> Succinyl-CoA + CO2 + NADH + H+ (R08549, EC 1.2.1.105). Catalysed by 2-oxoglutarate dehydrogenase E1 component: sucA (CEP49_01970); dihydrolipoyl dehydrogenase: lpdA; 2-oxoglutarate dehydrogenase E2 component (dihydrolipoamide succinyltransferase): CEP49_01965.
* L-Glutamate <=> L-Glutamyl-tRNA(Glu). tRNA(Glu) + L-Glutamate + ATP <=> L-Glutamyl-tRNA(Glu) + Diphosphate + AMP (R05578, EC 6.1.1.17). Catalysed by glutamyl-tRNA synthetase: CEP49_07530.
* L-Glutamyl-tRNA(Glu) <=> (S)-4-Amino-5-oxopentanoate. L-Glutamyl-tRNA(Glu) + NADPH + H+ <=> (S)-4-Amino-5-oxopentanoate + tRNA(Glu) + NADP+ (R04109, EC 1.2.1.70). Catalysed by glutamyl-tRNA reductase: CEP49_02945.
* (S)-4-Amino-5-oxopentanoate <=> 5-Aminolevulinate. 5-Aminolevulinate <=> (S)-4-Amino-5-oxopentanoate (R02272, EC 5.4.3.8). Catalysed by glutamate-1-semialdehyde 2,1-aminomutase: hemL (CEP49_00275).
* 5-Aminolevulinate <=> Porphobilinogen. 2 5-Aminolevulinate <=> Porphobilinogen + 2 H2O (R00036, EC 4.2.1.24). Catalysed by porphobilinogen synthase: CEP49_02785.
* Porphobilinogen <=> Hydroxymethylbilane. 4 Porphobilinogen + H2O <=> Hydroxymethylbilane + 4 Ammonia (R00084, EC 2.5.1.61). Catalysed by hydroxymethylbilane synthase: CEP49_05775.
* Hydroxymethylbilane <=> Uroporphyrinogen III. Hydroxymethylbilane <=> Uroporphyrinogen III + H2O (R03165, EC 4.2.1.75). Catalysed by uroporphyrinogen-III synthase: CEP49_05780.
* Uroporphyrinogen III <=> Precorrin 2. 2 S-Adenosyl-L-methionine + Uroporphyrinogen III <=> 2 S-Adenosyl-L-homocysteine + Precorrin 2 (R03194, EC 2.1.1.107). Catalysed by uroporphyrin-III C-methyltransferase: CEP49_05785.
* 3-Phospho-D-glycerate <=> 3-Phosphonooxypyruvate. 3-Phospho-D-glycerate + NAD+ <=> 3-Phosphonooxypyruvate + NADH + H+ (R01513, EC 1.1.1.95). Catalysed by D-3-phosphoglycerate dehydrogenase / 2-oxoglutarate reductase: CEP49_02030.
* Glycerone phosphate <=> Methylglyoxal. Glycerone phosphate <=> Methylglyoxal + Orthophosphate (R01016, EC 4.2.3.3). Catalysed by methylglyoxal synthase: CEP49_02225.
* D-Ribose 5-phosphate <=> 5-Phospho-alpha-D-ribose 1-diphosphate. ATP + D-Ribose 5-phosphate <=> AMP + 5-Phospho-alpha-D-ribose 1-diphosphate (R01049, EC 2.7.6.1). Catalysed by ribose-phosphate pyrophosphokinase: CEP49_00260.
* L-Serine <=> O-Acetyl-L-serine. L-Serine + Acetyl-CoA <=> O-Acetyl-L-serine + CoA (R00586, EC 2.3.1.30). Catalysed by serine O-acetyltransferase: CEP49_05160.
* L-Serine <=> 5,10-Methylenetetrahydromethanopterin. L-Serine + 5,6,7,8-Tetrahydromethanopterin <=> 5,10-Methylenetetrahydromethanopterin + Glycine + H2O (R09099, EC 2.1.2.1). Catalysed by glycine hydroxymethyltransferase: glyA.
* 2-Phospho-D-glycerate <=> 3-Phospho-D-glycerate (R01518, EC 5.4.2.11). Catalysed by 2,3-bisphosphoglycerate-dependent phosphoglycerate mutase: gpmA (CEP49_05180).
* alpha-D-Glucose 6-phosphate <=> beta-D-Fructose 6-phosphate (R02740, EC 5.3.1.9). Catalysed by glucose-6-phosphate isomerase: CEP49_01080.
* 4-Hydroxybenzoate <=> Phenol. 4-Hydroxybenzoate <=> Phenol + CO2 (R01238, EC 4.1.1.61). Catalysed by flavin prenyltransferase: CEP49_01755.
* Formate <=> CO2. Formate + NAD+ <=> H+ + CO2 + NADH (R00519, EC 1.17.1.9). Catalysed by formate dehydrogenase major subunit: fdnG (CEP49_03190); formate dehydrogenase iron-sulfur subunit: fdxH (CEP49_03195); formate dehydrogenase subunit gamma: CEP49_03200.
* D-Gluconic acid <=> 6-Phospho-D-gluconate. ATP + D-Gluconic acid <=> ADP + 6-Phospho-D-gluconate (R01737, EC 2.7.1.12). Catalysed by gluconokinase: idnK (CEP49_00765).
* L-Aspartate 4-semialdehyde <=> (2S,4S)-4-Hydroxy-2,3,4,5-tetrahydrodipicolinate. L-Aspartate 4-semialdehyde + Pyruvate <=> (2S,4S)-4-Hydroxy-2,3,4,5-tetrahydrodipicolinate + H2O (R10147, EC 4.3.3.7). Catalysed by 4-hydroxy-tetrahydrodipicolinate synthase: CEP49_06550.
* 3-Hydroxypimeloyl-CoA <=> 3-Oxopimeloyl-CoA. 3-Hydroxypimeloyl-CoA + NAD+ <=> 3-Oxopimeloyl-CoA + NADH + H+ (R05305, EC 1.1.1.35). Catalysed by 3-hydroxyacyl-CoA dehydrogenase / enoyl-CoA hydratase / 3-hydroxybutyryl-CoA epimerase: CEP49_00190.
* 3-Oxopimeloyl-CoA <=> Glutaryl-CoA. 3-Oxopimeloyl-CoA + CoA <=> Glutaryl-CoA + Acetyl-CoA (R05586, EC 2.3.1.16). Catalysed by acetyl-CoA acyltransferase: CEP49_00185.
* 5-Hydroxyisourate <=> 5-Hydroxy-2-oxo-4-ureido-2,5-dihydro-1H-imidazole-5-carboxylate. 5-Hydroxyisourate + H2O <=> 5-Hydroxy-2-oxo-4-ureido-2,5-dihydro-1H-imidazole-5-carboxylate (R06601, EC 3.5.2.17). Catalysed by 5-hydroxyisourate hydrolase: uraH (CEP49_06395).
* Ammonia <=> L-Glutamine. ATP + L-Glutamate + Ammonia <=> ADP + Orthophosphate + L-Glutamine (R00253, EC 6.3.1.2). Catalysed by glutamine synthetase: glnA (CEP49_04250).
* 3'-Phosphoadenylyl sulfate <=> Adenylyl sulfate. 3'-Phosphoadenylyl sulfate + H2O <=> Adenylyl sulfate + Orthophosphate (R00508, EC 3.1.3.7). Catalysed by 3'(2'), 5'-bisphosphate nucleotidase: cysQ (CEP49_03565).
* O-Succinyl-L-homoserine + Hydrogen sulfide <=> L-Homocysteine + Succinate (R01288, EC 2.5.1.48). Catalysed by cystathionine gamma-synthase: CEP49_06515.
* Thiosulfate <=> Sulfite. Thiosulfate + Cyanide ion <=> Sulfite + Thiocyanate (R01931, EC 2.8.1.1). Catalysed by thiosulfate sulfurtransferase: CEP49_06855.
* Carbamoyl phosphate <=> Ammonia + CO2. ATP + Ammonia + HCO3- <=> ADP + Carbamoyl phosphate + H2O (R00150, EC 2.7.2.2). Catalysed by carbamate kinase: CEP49_02500.
* D-Glucose 1-phosphate <=> UDP-glucose. UTP + D-Glucose 1-phosphate <=> Diphosphate + UDP-glucose (R00289, EC 2.7.7.9). Catalysed by UTP--glucose-1-phosphate uridylyltransferase: galU (CEP49_04020).
* UDP-glucose <=> UDP-glucuronate. UDP-glucose + H2O + 2 NAD+ <=> UDP-glucuronate + 2 NADH + 2 H+ (R00286, EC 1.1.1.22). Catalysed by UDPglucose 6-dehydrogenase: CEP49_03395.
* O-Phospho-L-serine <=> L-Serine. O-Phospho-L-serine + H2O <=> L-Serine + Orthophosphate (R00582, EC 3.1.3.3). Catalysed by phosphoserine phosphatase: serB (CEP49_04230).
* (R)-Lactate <=> Pyruvate. (R)-Lactate + NAD+ <=> Pyruvate + NADH + H+ (R00704, EC 1.1.1.28). Catalysed by D-lactate dehydrogenase (quinone): CEP49_07870.
* Ethanol <=> Acetaldehyde. Ethanol + NAD+ <=> Acetaldehyde + NADH + H+ (R00754, EC 1.1.1.1). Catalysed by acetaldehyde dehydrogenase / alcohol dehydrogenase: CEP49_05800.
* D-Fructose 1-phosphate <=> Glycerone phosphate. D-Fructose 1-phosphate <=> Glycerone phosphate + D-Glyceraldehyde (R02568, EC 4.1.2.13). Catalysed by fructose-bisphosphate aldolase, class II: CEP49_04455.
* alpha-D-Glucose <=> beta-D-Glucose (R01602, EC 5.1.3.3). Catalysed by aldose 1-epimerase: galM (CEP49_03035).
* Butanal <=> Butanoyl-CoA. Butanal + CoA + NAD+ <=> Butanoyl-CoA + NADH + H+ (R01172, EC 1.2.1.10). Catalysed by acetaldehyde dehydrogenase / alcohol dehydrogenase: CEP49_05800.
* myo-Inositol <=> 2,4,6/3,5-Pentahydroxycyclohexanone. myo-Inositol + NAD+ <=> 2,4,6/3,5-Pentahydroxycyclohexanone + NADH + H+ (R01183, EC 1.1.1.18). Catalysed by myo-inositol 2-dehydrogenase / D-chiro-inositol 1-dehydrogenase: iolG (CEP49_08495).
* 2,4,6/3,5-Pentahydroxycyclohexanone <=> 3D-3,5/4-Trihydroxycyclohexane-1,2-dione. 2,4,6/3,5-Pentahydroxycyclohexanone <=> 3D-3,5/4-Trihydroxycyclohexane-1,2-dione + H2O (R02782, EC 4.2.1.44). Catalysed by inosose dehydratase: iolE (CEP49_08500).
* 3D-3,5/4-Trihydroxycyclohexane-1,2-dione <=> 5-Deoxy-D-glucuronate. 3D-3,5/4-Trihydroxycyclohexane-1,2-dione + H2O <=> 5-Deoxy-D-glucuronate (R08603, EC 3.7.1.22). Catalysed by 3D-(3,5/4)-trihydroxycyclohexane-1,2-dione acylhydrolase (decyclizing): iolD (CEP49_08505).
* 5-Deoxy-D-glucuronate <=> 2-Deoxy-5-keto-D-gluconic acid (R08503, EC 5.3.1.30). Catalysed by 5-deoxy-glucuronate isomerase: iolB (CEP49_01295).
* 2-Deoxy-5-keto-D-gluconic acid <=> 2-Deoxy-5-keto-D-gluconic acid 6-phosphate. 2-Deoxy-5-keto-D-gluconic acid + ATP <=> 2-Deoxy-5-keto-D-gluconic acid 6-phosphate + ADP (R05661, EC 2.7.1.92). Catalysed by 5-dehydro-2-deoxygluconokinase: iolC (CEP49_08510).
* L-Homoserine <=> O-Phospho-L-homoserine. ATP + L-Homoserine <=> ADP + O-Phospho-L-homoserine (R01771, EC 2.7.1.39). Catalysed by homoserine kinase: CEP49_07190.
* O-Phospho-L-homoserine <=> L-Threonine. O-Phospho-L-homoserine + H2O <=> L-Threonine + Orthophosphate (R01466, EC 4.2.3.1). Catalysed by threonine synthase: CEP49_07185.
* L-Homoserine <=> L-Aspartate 4-semialdehyde. L-Homoserine + NAD+ <=> L-Aspartate 4-semialdehyde + NADH + H+ (R01773, EC 1.1.1.3). Catalysed by bifunctional aspartokinase / homoserine dehydrogenase 1: CEP49_07195; bifunctional aspartokinase / homoserine dehydrogenase 2: metL.
* L-Homoserine <=> L-Aspartate 4-semialdehyde. L-Homoserine + NADP+ <=> L-Aspartate 4-semialdehyde + NADPH + H+ (R01775, EC 1.1.1.3). Catalysed by bifunctional aspartokinase / homoserine dehydrogenase 1: CEP49_07195; bifunctional aspartokinase / homoserine dehydrogenase 2: metL.
* L-Homoserine <=> O-Succinyl-L-homoserine. Succinyl-CoA + L-Homoserine <=> CoA + O-Succinyl-L-homoserine (R01777, EC 2.3.1.46). Catalysed by homoserine O-acetyltransferase/O-succinyltransferase: CEP49_02085.
* Trimethylamine N-oxide <=> Trimethylamine. Trimethylamine + 2 Ferricytochrome c + H2O <=> Trimethylamine N-oxide + 2 Ferrocytochrome c + 2 H+ (R02560, EC 1.7.2.3). Catalysed by trimethylamine-N-oxide reductase (cytochrome c): torA (CEP49_07090).
* N-Succinyl-LL-2,6-diaminoheptanedioate <=> LL-2,6-Diaminoheptanedioate. N-Succinyl-LL-2,6-diaminoheptanedioate + H2O <=> Succinate + LL-2,6-Diaminoheptanedioate (R02734, EC 3.5.1.18). Catalysed by succinyl-diaminopimelate desuccinylase: dapE (CEP49_03045).
* LL-2,6-Diaminoheptanedioate <=> meso-2,6-Diaminoheptanedioate (R02735, EC 5.1.1.7). Catalysed by diaminopimelate epimerase: CEP49_01060.
* meso-2,6-Diaminoheptanedioate <=> L-Lysine. meso-2,6-Diaminoheptanedioate <=> L-Lysine + CO2 (R00451, EC 4.1.1.20). Catalysed by diaminopimelate decarboxylase: lysA (CEP49_05310).
* Oxamate + Carbamoyl phosphate <=> Oxalureate. Carbamoyl phosphate + Oxamate <=> Orthophosphate + Oxalureate (R02937, EC 2.1.3.5). Catalysed by oxamate carbamoyltransferase subunit AllF: CEP49_02465.
* 7-Methyl-3-oxo-6-octenoyl-CoA <=> 5-Methylhex-4-enoyl-CoA + Acetyl-CoA. 7-Methyl-3-oxo-6-octenoyl-CoA + CoA <=> 5-Methylhex-4-enoyl-CoA + Acetyl-CoA (R08091, EC 2.3.1.16). Catalysed by acetyl-CoA acyltransferase: CEP49_00185.
* (2E)-5-Methylhexa-2,4-dienoyl-CoA <=> 3-Hydroxy-5-methylhex-4-enoyl-CoA. (2E)-5-Methylhexa-2,4-dienoyl-CoA + H2O <=> 3-Hydroxy-5-methylhex-4-enoyl-CoA (R08093, EC 4.2.1.17). Catalysed by 3-hydroxyacyl-CoA dehydrogenase / enoyl-CoA hydratase / 3-hydroxybutyryl-CoA epimerase: CEP49_00190.
* 3-Hydroxy-5-methylhex-4-enoyl-CoA <=> 5-Methyl-3-oxo-4-hexenoyl-CoA. 3-Hydroxy-5-methylhex-4-enoyl-CoA + NAD+ <=> 5-Methyl-3-oxo-4-hexenoyl-CoA + NADH + H+ (R08094, EC 1.1.1.35). Catalysed by 3-hydroxyacyl-CoA dehydrogenase / enoyl-CoA hydratase / 3-hydroxybutyryl-CoA epimerase: CEP49_00190.
* 5-Methyl-3-oxo-4-hexenoyl-CoA <=> 3-Methylcrotonyl-CoA. 5-Methyl-3-oxo-4-hexenoyl-CoA + CoA <=> 3-Methylcrotonyl-CoA + Acetyl-CoA (R08095, EC 2.3.1.16). Catalysed by acetyl-CoA acyltransferase: CEP49_00185.
* O-Phospho-L-serine <=> 3-Phosphonooxypyruvate. O-Phospho-L-serine + 2-Oxoglutarate <=> 3-Phosphonooxypyruvate + L-Glutamate (R04173, EC 2.6.1.52). Catalysed by phosphoserine aminotransferase: CEP49_04915.
* 2,3,4,5-Tetrahydrodipicolinate <=> (2S,4S)-4-Hydroxy-2,3,4,5-tetrahydrodipicolinate. 2,3,4,5-Tetrahydrodipicolinate + NAD+ + H2O <=> (2S,4S)-4-Hydroxy-2,3,4,5-tetrahydrodipicolinate + NADH + H+ (R04198, EC 1.17.1.8). Catalysed by 4-hydroxy-tetrahydrodipicolinate reductase: CEP49_03635.
* 2,3,4,5-Tetrahydrodipicolinate <=> (2S,4S)-4-Hydroxy-2,3,4,5-tetrahydrodipicolinate. 2,3,4,5-Tetrahydrodipicolinate + NADP+ + H2O <=> (2S,4S)-4-Hydroxy-2,3,4,5-tetrahydrodipicolinate + NADPH + H+ (R04199, EC 1.17.1.8). Catalysed by 4-hydroxy-tetrahydrodipicolinate reductase: CEP49_03635.
* 2,3,4,5-Tetrahydrodipicolinate <=> N-Succinyl-2-L-amino-6-oxoheptanedioate. Succinyl-CoA + 2,3,4,5-Tetrahydrodipicolinate + H2O <=> CoA + N-Succinyl-2-L-amino-6-oxoheptanedioate (R04365, EC 2.3.1.117). Catalysed by 2,3,4,5-tetrahydropyridine-2,6-dicarboxylate N-succinyltransferase: dapD (CEP49_02895).
* N-Succinyl-LL-2,6-diaminoheptanedioate <=> N-Succinyl-2-L-amino-6-oxoheptanedioate. N-Succinyl-LL-2,6-diaminoheptanedioate + 2-Oxoglutarate <=> N-Succinyl-2-L-amino-6-oxoheptanedioate + L-Glutamate (R04475, EC 2.6.1.17). Catalysed by acetylornithine/N-succinyldiaminopimelate aminotransferase: CEP49_03340.
* trans-3-Chloro-2-propene-1-ol <=> trans-3-Chloroallyl aldehyde. trans-3-Chloro-2-propene-1-ol + NAD+ <=> trans-3-Chloroallyl aldehyde + NADH + H+ (R05233, EC 1.1.1.1). Catalysed by acetaldehyde dehydrogenase / alcohol dehydrogenase: CEP49_05800.
* cis-3-Chloro-2-propene-1-ol <=> cis-3-Chloroallyl aldehyde. cis-3-Chloro-2-propene-1-ol + NAD+ <=> cis-3-Chloroallyl aldehyde + NADH + H+ (R05234, EC 1.1.1.1). Catalysed by acetaldehyde dehydrogenase / alcohol dehydrogenase: CEP49_05800.
* Benzoylacetyl-CoA <=> Benzoyl-CoA. Benzoylacetyl-CoA + CoA <=> Benzoyl-CoA + Acetyl-CoA (R05506, EC 2.3.1.16). Catalysed by acetyl-CoA acyltransferase: CEP49_00185.
* 1-Hydroxymethylnaphthalene <=> 1-Naphthaldehyde. 1-Hydroxymethylnaphthalene + NAD+ <=> 1-Naphthaldehyde + NADH + H+ (R06917, EC 1.1.1.1). Catalysed by acetaldehyde dehydrogenase / alcohol dehydrogenase: CEP49_05800.
* (2-Naphthyl)methanol <=> 2-Naphthaldehyde. (2-Naphthyl)methanol + NAD+ <=> 2-Naphthaldehyde + NADH + H+ (R06927, EC 1.1.1.1). Catalysed by acetaldehyde dehydrogenase / alcohol dehydrogenase: CEP49_05800.
* 1D-chiro-Inositol <=> 1-Keto-D-chiro-inositol. 1D-chiro-Inositol + NAD+ <=> 1-Keto-D-chiro-inositol + NADH + H+ (R09951, EC 1.1.1.369). Catalysed by myo-inositol 2-dehydrogenase / D-chiro-inositol 1-dehydrogenase: iolG.
* 3,24-Dioxocholest-4-en-26-oyl-CoA <=> 3-Oxochol-4-en-24-oyl-CoA. 3,24-Dioxocholest-4-en-26-oyl-CoA + CoA <=> 3-Oxochol-4-en-24-oyl-CoA + Propanoyl-CoA (R13467, EC 2.3.1.16). Catalysed by acetyl-CoA acyltransferase: CEP49_00185.
* 3,22-Dioxochol-4-en-24-oyl-CoA <=> 3-Oxopregnene-20-carboxyl-CoA. 3,22-Dioxochol-4-en-24-oyl-CoA + CoA <=> 3-Oxopregnene-20-carboxyl-CoA + Acetyl-CoA (R13471, EC 2.3.1.16). Catalysed by acetyl-CoA acyltransferase: CEP49_00185.
* 3-[(3aS,4S,5R,7aS)-5-Hydroxy-7a-methyl-1-oxooctahydro-1H-inden-4-yl]-3-oxopropanoyl-CoA <=> (3aS,4S,5R,7aS)-5-Hydroxy-7a-methyl-1-oxooctahydro-1H-indene-4-carboxyl-CoA + Acetyl-CoA. 3-[(3aS,4S,5R,7aS)-5-Hydroxy-7a-methyl-1-oxooctahydro-1H-inden-4-yl]-3-oxopropanoyl-CoA + CoA <=> (3aS,4S,5R,7aS)-5-Hydroxy-7a-methyl-1-oxooctahydro-1H-indene-4-carboxyl-CoA + Acetyl-CoA (R13479, EC 2.3.1.16). Catalysed by acetyl-CoA acyltransferase: CEP49_00185.
* 9-Carboxy-6-methyl-3,7-dioxononanoyl-CoA <=> 7-Carboxy-4-methyl-5-oxoheptanoyl-CoA. 9-Carboxy-6-methyl-3,7-dioxononanoyl-CoA + CoA <=> 7-Carboxy-4-methyl-5-oxoheptanoyl-CoA + Acetyl-CoA (R13483, EC 2.3.1.16). Catalysed by acetyl-CoA acyltransferase: CEP49_00185.

[Other genes on the map]
* torC (CEP49_07095): trimethylamine-N-oxide reductase (cytochrome c), cytochrome c-type subunit TorC [K03532]
* fdx (CEP49_06235): ferredoxin, 2Fe-2S [K04755]

This pathway is Microbial metabolism in diverse environments - Mergibacter septicus.
KEGG pathway msep01120
Class: Pathway map

[Modules complete in this genome]
* Pentose phosphate pathway (Pentose phosphate cycle) (M00004)
* Pentose phosphate pathway, oxidative phase, glucose-6P => ribulose-5P (M00006)
* Pentose phosphate pathway, non-oxidative phase, fructose-6P => ribose-5P (M00007)
* Phosphate acetyltransferase-acetate kinase pathway, acetyl-CoA => acetate (M00579)
* CAM (Crassulacean acid metabolism), dark (M00168)

[Related pathways]
* Glycolysis / Gluconeogenesis; Citrate cycle (TCA cycle); Pentose phosphate pathway; Fructose and mannose metabolism; Ascorbate and aldarate metabolism; Purine metabolism; Glycine, serine and threonine metabolism; Lysine biosynthesis; Lysine degradation; Tyrosine metabolism; Phenylalanine metabolism; Benzoate degradation; Inositol phosphate metabolism; Pyruvate metabolism; Chloroalkane and chloroalkene degradation; Naphthalene degradation; Glyoxylate and dicarboxylate metabolism; Methane metabolism; Carbon fixation by Calvin cycle; Other carbon fixation pathways; Vitamin B6 metabolism; Nicotinate and nicotinamide metabolism; Pinene, camphor and geraniol degradation; Nitrogen metabolism; Sulfur metabolism; Caprolactam degradation
